Pentose phosphate pathway in Staphylococcus warneri SG1
Subsystem of EMBL GEMs Staphylococcus warneri SG1, a genome-scale metabolic model of Staphylococcus warneri SG1. It holds 10 reactions and 8 genes.
The model file names no subsystems; reactions are grouped by the subsystem or pathway that their identifiers have in BiGG, VMH, KEGG or MetaCyc, so a group may be only a fragment of its pathway.

1. 2-dehydro-3-deoxy-phosphogluconate aldolase (EDA), EC 4.1.2.55
   2-Dehydro-3-deoxy-D-gluconate 6-phosphate -> Glyceraldehyde 3-phosphate + Pyruvate  (cytosol)
   Genes: WP_002466311.1

2. Transaldolase (TALA), EC 2.2.1.2
   Glyceraldehyde 3-phosphate + Sedoheptulose 7-phosphate <-> D-Erythrose 4-phosphate + D-Fructose 6-phosphate  (cytosol)
   Genes: WP_015364878.1

3. Transketolase (TKT2), EC 2.2.1.1
   D-Erythrose 4-phosphate + D-Xylulose 5-phosphate <-> D-Fructose 6-phosphate + Glyceraldehyde 3-phosphate  (cytosol)
   Genes: WP_015365033.1

4. Transketolase (TKT1), EC 2.2.1.1
   Alpha-D-Ribose 5-phosphate + D-Xylulose 5-phosphate <-> Glyceraldehyde 3-phosphate + Sedoheptulose 7-phosphate  (cytosol)
   Genes: WP_015365033.1

5. Glucose 6-phosphate dehydrogenase (G6PDH2r), EC 1.1.1.49
   D-Glucose 6-phosphate + NADP+ <-> 6-phospho-D-glucono-1,5-lactone + H+ + NADPH  (cytosol)
   Genes: zwf [WP_002465779_1]

6. Glucose 6 phosphate isomerase (G6PI), EC 5.3.1.9
   D-Glucose 6-phosphate <-> Beta D glucose 6 phosphate  (cytosol)
   Genes: WP_015364595.1

7. Beta-D-Glucose-6-phosphate NADP+ 1-oxoreductase (G6PBDH), EC 1.1.1.49
   NADP+ + Beta D glucose 6 phosphate -> 6-phospho-D-glucono-1,5-lactone + H+ + NADPH  (cytosol)

8. Phosphogluconate dehydrogenase (GND), EC 1.1.1.44
   6-Phospho-D-gluconate + NADP+ -> CO2 + NADPH + D-Ribulose 5-phosphate  (cytosol)
   Genes: WP_002465778.1

9. Ribulose 5-phosphate 3-epimerase (RPE), EC 5.1.3.1
   D-Ribulose 5-phosphate <-> D-Xylulose 5-phosphate  (cytosol)
   Genes: rpe [WP_002466915_1]

10. Ribose-5-phosphate isomerase (RPI), EC 5.3.1.6
   Alpha-D-Ribose 5-phosphate <-> D-Ribulose 5-phosphate  (cytosol)
   Genes: D3P10_RS02930 [WP_015364758_1]